Pathway: Peroxisome - Candidatus Nitrosopumilus sp. SW
KEGG pathway niw04146
Organism: Candidatus Nitrosopumilus sp. SW (Prokaryotes > Archaea > Nitrososphaerota > Nitrosopumilus)
Genes are placed on KEGG's reference pathway by orthology. The organism may not use every step.
Class: Cellular Processes > Transport and catabolism

Peroxisomes are essential organelles that play a key role in redox signalling and lipid homeostasis. They contribute to many crucial metabolic processes such as fatty acid oxidation, biosynthesis of ether lipids and free radical detoxification. The biogenesis of peroxisomes starts with the early peroxins PEX3, PEX16 and PEX19 and proceeds via several steps. The import of membrane proteins into peroxisomes needs PEX19 for recognition, targeting and insertion via docking at PEX3. Matrix proteins in the cytosol are recognized by peroxisomal targeting signals (PTS) and transported to the docking complex at the peroxisomal membrane. Peroxisomes' deficiencies lead to severe and often fatal inherited peroxisomal disorders (PD). PDs are usually classified in two groups. The first group is disorders of peroxisome biogenesis which include Zellweger syndrome, and the second group is single peroxisomal enzyme deficiencies.

Genes:
* mvk (Nisw_03340): mevalonate kinase [K00869; EC 2.7.1.36]
* Nisw_01160: superoxide dismutase [K04564; EC 1.15.1.1]
* Nisw_02850: superoxide dismutase [K04564; EC 1.15.1.1]
